2,3-dihydroxybenzoate biosynthesis in an organism or community that the file does not name
Subsystem of output (mishakula-group/BioEMMA_article), a genome-scale metabolic model of an organism or community that the file does not name. It holds 3 reactions and 4 genes.

reaction | equation | compartment | EC | gene rule | PMID
Chorismate hydroxymutase | Chorismate ⇌ Isochorismate | cytosol | 5.4.4.2 | BJKHBEAE_01040 or BJKHBEAE_03187 | -
Isochorismate pyruvate-hydrolase | H2O + Isochorismate → Pyruvate + 2,3-Dihydroxy-2,3-dihydrobenzoate | cytosol | 3.3.2.1 | BJKHBEAE_03185 | -
2,3-dihydro-2,3-dihydroxybenzoate:NAD+ oxidoreductase | NAD + 2,3-Dihydroxy-2,3-dihydrobenzoate ⇌ H+ + NADH + 2,3-Dihydroxybenzoate | cytosol | 1.3.1.28 | BJKHBEAE_03184 | -

Genes: BJKHBEAE_03184, BJKHBEAE_01040, BJKHBEAE_03187, BJKHBEAE_03185